Metapenta model (FLAGlab/MetaPeNTACore), a genome-scale metabolic model of an organism or community that the file does not name: subsystems with one or two reactions
The model file names no subsystems; reactions are grouped by the subsystem or pathway that their identifiers have in BiGG, VMH, KEGG or MetaCyc, so a group may be only a fragment of its pathway.

1. diphosphate phosphohydrolase;
   Diphosphate; + H2O; <=> 2 Orthophosphate;
Subsystem: (aminomethyl)phosphonate degradation

1. catechol:oxygen oxidoreductase;
   Oxygen; + 2 Catechol; <=> 2 o-Benzoquinone; + 2 H2O;
Subsystem: o-diquinones biosynthesis

1. Fe2+:NAD+ oxidoreductase;
   NAD+; + 2 Fe2+; <=> NADH; + H+; + 2 Fe3+;
Subsystem: iron reduction and absorption

1. pyruvate carboxy-lyase (acetaldehyde-forming)
   Pyruvate; <=> Acetaldehyde; + CO2;
Subsystem: pyruvate fermentation to ethanol II

1. superoxide:superoxide oxidoreductase
   2 Superoxide; + 2 H+; <=> Hydrogen peroxide; + Oxygen;
Subsystem: superoxide radicals degradation

1. GTP 7,8-8,9-dihydrolase
   GTP; + H2O; <=> 7,8-Dihydroneopterin 3'-triphosphate; + Formate;
Subsystem: superpathway of chorismate metabolism

1. S-adenosyl-L-methionine:L-methionine S-methyltransferase
   S-Adenosyl-L-methionine; + L-Methionine; <=> S-Adenosyl-L-homocysteine; + S-Methyl-L-methionine
Subsystem: S-methyl-L-methionine cycle

1. D-sorbitol 6-phosphate:NADP+ 1-oxidoreductase
   Sorbitol 6-phosphate; + NADP+; <=> D-Glucose 6-phosphate; + NADPH; + H+;
Subsystem: D-sorbitol biosynthesis I

1. D-glucose-6-phosphate:NADP+ 1-oxidoreductase
   D-Glucose 6-phosphate; + NADP+; <=> D-Glucono-1,5-lactone 6-phosphate; + NADPH; + H+;
Subsystem: pentose phosphate pathway (oxidative branch) I

1. UDP-glucose:D-glucose-6-phosphate 1-alpha-D-glucosyltransferase
   UDP-glucose; + D-Glucose 6-phosphate; <=> UDP; + alpha,alpha'-Trehalose 6-phosphate;
2. UDP-glucose:D-glucose-6-phosphate 1-alpha-D-glucosyltransferase
   UDP-D-glucose; + D-Glucose 6-phosphate; <=> UDP; + Trehalose 6-phosphate
Subsystem: trehalose biosynthesis I

1. propanoate:CoA ligase (AMP-forming)
   ATP; + Propanoate; + CoA; <=> AMP; + Diphosphate; + Propanoyl-CoA;
Subsystem: beta-alanine biosynthesis II

1. ATP:propanoate adenylyltransferase
   ATP; + Propanoate; <=> Diphosphate; + Propionyladenylate;
2. propionyladenylate:CoA propionyltransferase
   Propionyladenylate; + CoA; <=> AMP; + Propanoyl-CoA;
Subsystem: Propanoate metabolism

1. D-alanine:D-alanine ligase (ADP-forming)
   ATP; + 2 D-Alanine; <=> ADP; + Orthophosphate; + D-Alanyl-D-alanine;
Subsystem: D-Alanine metabolism

1. (S)-3-hydroxy-3-methylglutaryl-CoA acetoacetate-lyase (acetyl-CoA-forming)
   (S)-3-Hydroxy-3-methylglutaryl-CoA; <=> Acetyl-CoA; + Acetoacetate;
2. acetyl-CoA:acetoacetyl-CoA C-acetyltransferase (thioester-hydrolysing, carboxymethyl-forming)
   (S)-3-Hydroxy-3-methylglutaryl-CoA; + CoA; <=> Acetyl-CoA; + H2O; + Acetoacetyl-CoA;
Subsystem: Synthesis and degradation of ketone bodies

1. D-arabinose-5-phosphate aldose-ketose-isomerase
   D-Arabinose 5-phosphate <=> D-Ribulose 5-phosphate
Subsystem: superpathway of (Kdo)2-lipid A biosynthesis

1. 1,4-alpha-D-glucan:orthophosphate alpha-D-glucosyltransferase
   Amylose; + Orthophosphate; <=> Amylose; + D-Glucose 1-phosphate;
Subsystem: starch degradation III

1. ATP:sedoheptulose 7-phosphate 1-phosphotransferase
   ATP; + Sedoheptulose 7-phosphate; <=> ADP; + Sedoheptulose 1,7-bisphosphate;
Subsystem: sedoheptulose bisphosphate bypass

1. quercetin:oxygen 2,3-oxidoreductase (decyclizing)
   Quercetin; + Oxygen; <=> 2-Protocatechoylphloroglucinolcarboxylate; + CO;
Subsystem: rutin degradation

1. itaconate:CoA ligase (ADP-forming)
   ATP; + Itaconate; + CoA; <=> ADP; + Orthophosphate; + Itaconyl-CoA
Subsystem: C5-Branched dibasic acid metabolism

1. itaconate:CoA ligase (GDP-forming)
   GTP; + Itaconate; + CoA; <=> GDP; + Orthophosphate; + Itaconyl-CoA
Subsystem: itaconate degradation

1. 2-phosphoglycerate kinase
   2-Phospho-D-glycerate; + ATP; <=> 2,3-Bisphospho-D-glycerate; + ADP;
Subsystem: cyclic 2,3-bisphosphoglycerate biosynthesis

1. (3R)-3-hydroxyacyl-[acyl-carrier-protein]:NADP+ oxidoreductase
   (3R)-3-Hydroxyacyl-[acyl-carrier protein]; + NADP+; <=> 3-Oxoacyl-[acyl-carrier protein] + NADPH; + H+;
   Genes: 1.1.1.-
Subsystem: fatty acid elongation -- saturated

1. UDPglucose:indole-3-acetate beta-D-glucosyltransferase
   UDP-glucose; + Indole-3-acetate; <=> UDP; + Indole-3-acetyl-beta-1-D-glucoside;
Subsystem: indole-3-acetate inactivation IX

1. UDPglucose:gallate beta-D-glucosyltransferase
   UDP-glucose; + Gallate; <=> UDP; + 1-O-Galloyl-beta-D-glucose;
Subsystem: pentagalloylglucose biosynthesis

1. (R)-3-(4-hydroxyphenyl)lactate:NAD+ 2-oxidoreductase
   (R)-3-(4-Hydroxyphenyl)lactate + NAD+; <=> 3-(4-Hydroxyphenyl)pyruvate; + NADH; + H+;
2. (R)-3-(4-hydroxyphenyl)lactate:NADP+ 2-oxidoreductase
   (R)-3-(4-Hydroxyphenyl)lactate + NADP+; <=> 3-(4-Hydroxyphenyl)pyruvate; + NADPH; + H+;
Subsystem: rosmarinic acid biosynthesis I

1. N4-(beta-N-acetyl-D-glucosaminyl)-L-asparagine amidohydrolase
   N4-(Acetyl-beta-D-glucosaminyl)asparagine; + H2O; <=> N-Acetyl-beta-D-glucosaminylamine + L-Aspartate;
Subsystem: L-asparagine degradation III (mammalian)

1. rxn02467
   4-(2-Aminophenyl)-2,4-dioxobutanoate <=> 4-Hydroxy-2-quinolinecarboxylic acid; + H2O;
2. rxn02780
   Xanthurenic acid; + H2O; <=> 4-(2-Amino-3-hydroxyphenyl)-2,4-dioxobutanoate
Subsystem: L-tryptophan degradation XI (mammalian, via kynurenine)

1. O3-acetyl-L-serine acetate-lyase (adding hydrogen sulfide)
   O-Acetyl-L-serine; + Hydrogen selenide; <=> L-Selenocysteine + Acetate;
Subsystem: superpathway of seleno-compound metabolism

1. octadecanal alkane-lyase
   Octadecanal + Oxygen; + 2 NADPH; + 2 H+; <=> Heptadecane; + Formate; + H2O; + 2 NADP+;
Subsystem: heptadecane biosynthesis

1. 3-alpha(S)-strictosidine tryptamine-lyase
   3-alpha(S)-Strictosidine; + H2O; <=> Tryptamine; + Secologanin;
Subsystem: Indole alkaloid biosynthesis

1. N1-acetylspermine:oxygen oxidoreductase (3-acetamidopropanal-forming)
   N1-Acetylspermine + Oxygen; + H2O; <=> Spermidine; + 3-Acetamidopropanal + Hydrogen peroxide;
2. N1-acetylspermidine:oxygen oxidoreductase (3-acetamidopropanal-forming)
   N1-Acetylspermidine + Oxygen; + H2O; <=> Putrescine; + 3-Acetamidopropanal + Hydrogen peroxide;
Subsystem: spermine and spermidine degradation I

1. 3-cis-dodecenoyl-CoA delta3-cis-delta2-trans-isomerase
   3-cis-Dodecenoyl-CoA; <=> 2-trans-Dodecenoyl-CoA;
Subsystem: oleate beta-oxidation (isomerase-dependent, yeast)

1. UDP-D-galacturonate:1,4-alpha-poly-D-galacturonate 4-alpha-D-galacturonosyltransferase
   UDP-D-galacturonate; + Pectate; <=> UDP; + Pectate;
Subsystem: homogalacturonan biosynthesis

1. 3-ketolactose galactohydrolase
   3-Ketolactose + H2O; <=> 3-Keto-beta-D-galactose + beta-D-Glucose;
2. 3-Ketolactose galactohydrolase
   3-Ketolactose + H2O; <=> 3-Keto-beta-D-galactose + beta-D-Glucose;
Subsystem: lactose degradation II

1. 7alpha-hydroxy-5beta-cholestan-3-one:NADP+ delta4-oxidoreductase
   7alpha-Hydroxy-5beta-cholestan-3-one; + NADP+; <=> 7alpha-Hydroxycholest-4-en-3-one + NADPH; + H+;
2. 7alpha,12alpha-dihydroxy-5beta-cholestan-3-one:NADP+ delta4-oxidoreductase
   7alpha,12alpha-Dihydroxy-5beta-cholestan-3-one; + NADP+; <=> 4-Cholesten-7alpha,12alpha-diol-3-one; + NADPH; + H+;
Subsystem: Primary bile acid biosynthesis

1. UDP-N-acetyl-D-glucosamine:undecaprenyl-diphospho-N-acetylmuramoyl-L-alanyl-gamma-D-glutamyl-meso-2,6-diaminopimeloyl-D-alanyl-D-alanine 4-beta-N-acetylglucosaminlytransferase
   Undecaprenyl-diphospho-N-acetylmuramoyl-L-alanyl-D-glutamyl-meso-2,6-diaminopimeloyl-D-alanyl-D-alanine + UDP-N-acetyl-alpha-D-glucosamine; <=> Undecaprenyl-diphospho-N-acetylmuramoyl-(N-acetylglucosamine)-L-alanyl-D-glutamyl-meso-2,6-diaminopimeloyl-D-alanyl-D-alanine + UDP;
2. UDP-N-acetyl-D-glucosamine:N-acetyl-alpha-D-muramyl(oyl-L-Ala-gamma-D-Glu-L-Lys-D-Ala-D-Ala)-diphosphoundecaprenol 4-beta-N-acetylglucosaminlytransferase
   MurAc(oyl-L-Ala-D-gamma-Glu-L-Lys-D-Ala-D-Ala)-diphospho-undecaprenol; + UDP-N-acetyl-alpha-D-glucosamine; <=> Undecaprenyl-diphospho-N-acetylmuramoyl-(N-acetylglucosamine)-L-alanyl-gamma-D-glutamyl-L-lysyl-D-alanyl-D-alanine; + UDP;
Subsystem: Peptidoglycan biosynthesis

1. 6-hydroxyhexanoate:NADP+ oxidoreductase
   6-Hydroxyhexanoic acid; + NADP+; <=> Adipate semialdehyde; + NADPH; + H+;
Subsystem: Caprolactam degradation

1. methylmalonyl-CoA carboxy-lyase
   Methylmalonyl-CoA; <=> Propanoyl-CoA; + CO2;
Subsystem: conversion of succinate to propanoate

1. rxn03796
   Benzoylacetyl-CoA; + CoA; <=> Benzoyl-CoA; + Acetyl-CoA;
   Genes: 2.3.1.-
Subsystem: Ethylbenzene degradation

1. AMID5
   Acrylic acid; + Ammonia; <=> Acrylamide; + H2O;
Subsystem: Styrene degradation

1. (S)-3-hydroxybutanoyl-CoA:NADP+ oxidoreductase
   3-Hydroxybutanoyl-CoA; + NADP+; <=> Acetoacetyl-CoA; + NADPH; + H+;
Subsystem: acetyl-CoA fermentation to butanoate II

1. rxn03874
   Crotonoyl-CoA; + H2O; <=> 3-Hydroxybutanoyl-CoA;
Subsystem: unsaturated, even numbered fatty acid beta-oxidation

1. ATP:1D-myo-inositol-hexakisphosphate phosphotransferase
   ATP; + Phytic acid; <=> ADP; + 1-Diphosinositol pentakisphosphate;
2. ATP:1D-myo-inositol-5-diphosphate-pentakisphosphate phosphotransferase
   ATP; + 5-PP-InsP5; <=> ADP; + 1D-myo-Inositol 1,5-bis(diphosphate) 2,3,4,6-tetrakisphosphate
Subsystem: inositol diphosphates biosynthesis

1. R05916_c
   UDP-N-acetyl-D-glucosamine; + 1-Phosphatidyl-D-myo-inositol; <=> UDP; + (GlcNAc)1(Ino-P)1
2. R05917
   (GlcNAc)1(Ino-P)1 + H2O; <=> (GlcN)1(Ino-P)1 + Acetate;
Subsystem: Glycosylphosphatidylinositol (GPI)-anchor biosynthesis

1. R05925
   UDP-D-xylose; + [Protein]-L-serine; <=> UDP; + (Xyl)1(Ser)1
Subsystem: Glycosaminoglycan biosynthesis - chondroitin sulfate / dermatan sulfate

1. sedoheptulose-7-phosphate:D-glyceraldehyde-3-phosphate glycolaldehydetransferase;
   Aminofructose 6-phosphate; + D-Ribose 5-phosphate; <=> Iminoerythrose 4-phosphate; + Sedoheptulose 7-phosphate;
Subsystem: Biosynthesis of ansamycins

1. 1-hydroxymethylnaphthalene:NAD+ oxidoreductase
   1-Hydroxymethylnaphthalene; + NAD+; <=> 1-Naphthaldehyde; + NADH; + H+;
2. (2-naphthyl)methanol:NAD+ oxidoreductase
   (2-Naphthyl)methanol; + NAD+; <=> 2-Naphthaldehyde; + NADH; + H+;
Subsystem: Naphthalene degradation

1. rxn04865
   GDP-4-dehydro-6-deoxy-D-mannose; <=> GDP-4-keto-6-L-deoxygalactose
Subsystem: colanic acid building blocks biosynthesis

1. S-(hydroxymethyl)glutathione:NADP+ oxidoreductase
   S-(Hydroxymethyl)glutathione + NADP+; <=> S-Formylglutathione + NADPH; + H+;
Subsystem: formaldehyde oxidation II (glutathione-dependent)

1. S-adenosyl-L-methionine:uroporphyrinogen-III C-methyltransferase
   S-Adenosyl-L-methionine; + Uroporphyrinogen III <=> S-Adenosyl-L-homocysteine; + Precorrin 1
2. S-adenosyl-L-methionine:precorrin-1 C-methyltransferase
   S-Adenosyl-L-methionine; + Precorrin 1 <=> S-Adenosyl-L-homocysteine; + Precorrin 2;
Subsystem: adenosylcobalamin biosynthesis II (aerobic)

1. S-adenosyl-L-methionine:isoliquiritigenin 2'-O-methyltransferase
   S-Adenosyl-L-methionine; + Isoliquiritigenin <=> S-Adenosyl-L-homocysteine; + 2'-O-Methylisoliquiritigenin
Subsystem: isoflavonoid biosynthesis I

1. ATP:1D-myo-inositol 3-phosphotransferase;
   ATP; + myo-Inositol; <=> ADP; + 1D-myo-Inositol 3-phosphate;
Subsystem: 1D-myo-inositol hexakisphosphate biosynthesis III (Spirodela polyrrhiza)

1. spermidine:NAD+ oxidoreductase
   Spermidine; + NAD+; <=> Dehydrospermidine + NADH; + H+;
Subsystem: hypusine biosynthesis

1. rxn07456
   2 ATP; + HCO3-; + Ammonia; <=> 2 ADP; + Orthophosphate; + Carbamoyl phosphate
Subsystem: UREA CYCLE

1. farnesal:NAD+ oxidoreductase
   2-trans,6-trans-Farnesal; + NAD+; + H2O; <=> Farnesoic acid; + NADH; + H+;
Subsystem: Insect hormone biosynthesis

1. (S)-alpha-hydroxyglutarate dehydrogenase
   2-Hydroxyglutarate; + NAD+; <=> 2-Oxoglutarate; + NADH; + H+;
Subsystem: L-glutamate degradation V (via hydroxyglutarate)

1. L-methionine methanethiol-lyase
   L-Methionine; <=> Methanethiol; + 2-Aminobut-2-enoate;
Subsystem: L-methionine degradation II

1. S-sulfanylglutathione:oxygen oxidoreductase
   S-Sulfanylglutathione; + Oxygen; + H2O; <=> Glutathione; + Sulfite;
Subsystem: sulfide oxidation III (persulfide dioxygenase)

1. GDP-mannose: D-fructose-6-phosphate 2-alpha-D-mannosyltransferase
   GDP-mannose; + D-Fructose 6-phosphate; <=> GDP; + beta-D-Fructofuranosyl-alpha-D-mannopyranoside 6F-phosphate;
Subsystem: mannosylfructose biosynthesis

1. dienelactone hydrolase
   3-Chloro-2-methyldienelactone + H2O; <=> 3-Chloro-2-methylmaleylacetate
2. dienelactone hydrolase
   2-Chloro-5-methyl-cis-dienelactone + H2O; <=> 2-Chloro-5-methylmaleylacetate
Subsystem: Toluene degradation

1. 4-methyl-5-nitrocatechol,NADPH:oxygen 5-oxidoreductase (5-hydroxylating, nitrite-forming)
   4-Methyl-5-nitrocatechol + NADPH; + Oxygen; + H+; <=> 2-Hydroxy-5-methylquinone; + NADP+; + Nitrite + H2O;
Subsystem: Nitrotoluene degradation

1. benzoyl-CoA:benzyl alcohol O-benzoyltransferase
   Benzoyl-CoA; + Benzyl alcohol; <=> Benzyl benzoate + CoA;
Subsystem: volatile benzenoid biosynthesis I (ester formation)

1. 2,3-bisphospho-D-glycerate 3-phosphohydrolase
   2,3-Bisphospho-D-glycerate; + H2O; <=> 2-Phospho-D-glycerate; + Orthophosphate;
Subsystem: Rapoport-Luebering glycolytic shunt

1. L-ascorbate peroxidase
   2 Ascorbate; + Hydrogen peroxide; <=> 2 Monodehydroascorbate; + 2 H2O;
Subsystem: ascorbate glutathione cycle

1. S-adenosyl-L-methionine:tricetin 3'-O-methyltransferase
   S-Adenosyl-L-methionine; + Tricetin; <=> S-Adenosyl-L-homocysteine; + 3'-O-Methyltricetin;
2. S-adenosyl-L-methionine:3'O-tricetin 5'-O-methyltransferase
   S-Adenosyl-L-methionine; + 3'-O-Methyltricetin; <=> S-Adenosyl-L-homocysteine; + Tricin;
Subsystem: tricetin methylation

1. S-methyl-5'-thioadenosine amidohydrolase
   5'-Methylthioadenosine; + H2O; <=> 5'-S-Methyl-5'-thioinosine; + Ammonia;
Subsystem: S-methyl-5'-thioadenosine degradation III

1. ATP:molybdopterin adenylyltransferase
   ATP; + Molybdopterin; <=> Diphosphate; + Adenylated molybdopterin;
2. adenylyl-molybdopterin:molybdate molybdate transferase (AMP-forming)
   Adenylated molybdopterin; + Molybdate <=> Molybdoenzyme molybdenum cofactor; + AMP; + H2O;
Subsystem: molybdenum cofactor biosynthesis

1. UDP-rhamnose:soyasaponin III rhamnosyltransferase
   UDP-L-rhamnose; + Soyasaponin III <=> UDP; + Soyasaponin I
Subsystem: soybean saponin I biosynthesis

1. raucaffrinoline:NADP+ oxidoreductase
   Raucaffrinoline + NADP+; <=> Perakine; + NADPH; + H+;
Subsystem: ajmaline and sarpagine biosynthesis

1. beta-amyrin,[reduced NADPH---hemoprotein reductase]:oxygen oxidoreductase (hydroxylating)
   beta-Amyrin; + [Reduced NADPH---hemoprotein reductase]; + Oxygen; <=> 11alpha-Hydroxy-beta-amyrin; + H2O; + [Oxidized NADPH---hemoprotein reductase];
2. 11alpha-hydroxy-beta-amyrin,[reduced NADPH---hemoprotein reductase]:oxygen 11-oxidoreductase
   11alpha-Hydroxy-beta-amyrin; + [Reduced NADPH---hemoprotein reductase]; + Oxygen; <=> 11-Oxo-beta-amyrin; + 2 H2O; + [Oxidized NADPH---hemoprotein reductase];
Subsystem: glycyrrhetinate biosynthesis

1. 8-oxo-dGTP diphosphohydrolase
   8-Oxo-dGTP; + H2O; <=> 8-Oxo-dGMP; + Diphosphate;
Subsystem: 8-oxo-(d)GTP detoxification I

1. 10-hydroxy-alpha-humulene:NAD+ oxidoreductase
   10-Hydroxy-alpha-humulene + NAD+; <=> Zerumbone + NADH; + H+;
Subsystem: zerumbone biosynthesis

1. D-ribose 5-phosphate,D-glyceraldehyde 3-phosphate pyridoxal 5'-phosphate-lyase (glutamine-hydrolyzing)
   D-Ribose 5-phosphate; + D-Glyceraldehyde 3-phosphate; + L-Glutamine; <=> Pyridoxal phosphate; + L-Glutamate; + 3 H2O; + Orthophosphate;
Subsystem: pyridoxal 5'-phosphate biosynthesis II

1. 6-phospho-D-gluconate:NAD+ 2-oxidoreductase (decarboxylating)
   6-Phospho-D-gluconate + NAD+; <=> D-Ribulose 5-phosphate + CO2; + NADH; + H+;
Subsystem: heterolactic fermentation

1. (6R)-6beta-hydroxy-1,4,5,6-tetrahydronicotinamide-adenine-dinucleotide 6-epimerase
   (6R)-6beta-Hydroxy-1,4,5,6-tetrahydronicotinamide-adenine dinucleotide; <=> (6S)-6beta-Hydroxy-1,4,5,6-tetrahydronicotinamide-adenine dinucleotide;
Subsystem: NADH repair

1. (6R)-6beta-hydroxy-1,4,5,6-tetrahydronicotinamide-adenine-dinucleotide-phosphate 6-epimerase
   (6R)-6beta-Hydroxy-1,4,5,6-tetrahydronicotinamide-adenine dinucleotide phosphate; <=> (6S)-6beta-Hydroxy-1,4,5,6-tetrahydronicotinamide-adenine dinucleotide phosphate;
Subsystem: NADPH repair (prokaryotes)

1. S-adenosyl-L-methionine:(indol-3-yl)acetate O-methyltransferase
   S-Adenosyl-L-methionine; + Indole-3-acetate; <=> S-Adenosyl-L-homocysteine; + Methyl (indol-3-yl)acetate
Subsystem: methyl indole-3-acetate interconversion

1. ATP:L-threonyl,bicarbonate adenylyltransferase
   L-Threonine; + ATP; + HCO3-; + H+; <=> L-Threonylcarbamoyladenylate; + Diphosphate; + H2O;
Subsystem: N6-L-threonylcarbamoyladenosine37-modified tRNA biosynthesis

1. all-trans-10'-apo-beta-carotenal:O2 oxidoreductase (13,14-cleaving)
   all-trans-10'-Apo-beta-carotenal + Oxygen; <=> 13-Apo-beta-carotenone + (2E,4E,6E)-4-Methylocta-2,4,6-trienedial
Subsystem: carotenoid cleavage

1. 4-hydroxy-2,5-dimethylfuran-3(2H)-one:NADP+ oxidoreductase
   4-Hydroxy-2,5-dimethylfuran-3(2H)-one; + NADP+; <=> 4-Hydroxy-5-methyl-2-methylenefuran-3(2H)-one + NADPH; + H+;
Subsystem: furaneol and mesifurane biosynthesis

1. CTP:phytol O-phosphotransferase
   CTP; + Phytol <=> CDP; + Phytyl phosphate
Subsystem: phytol salvage pathway

1. S-adenosyl-L-methionine:2-methyl-6-solanyl-1,4-benzoquinol C3-methyltransferase
   S-Adenosyl-L-methionine; + 2-Methyl-6-solanyl-1,4-benzoquinol; <=> S-Adenosyl-L-homocysteine; + Plastoquinol-9;
Subsystem: plastoquinol-9 biosynthesis I